Pathway: Nitrogen cycle - Hydrogenophilus thermoluteolus
KEGG pathway htl01310
Organism: Hydrogenophilus thermoluteolus (Prokaryotes > Bacteria > other Pseudomonadota > Hydrogenophilus)
Projected from a reference pathway through KEGG orthologs, so not all of it need apply to this organism.
Class: Pathway map

Assimilatory nitrate reduction, nitrate => ammonia (module M00531, complete in this genome)
Step 1: Nitrate => Nitrite. Nitrite + Acceptor + H2O <=> Nitrate + Reduced acceptor (R00798, EC 1.7.99.-). Catalysed by assimilatory nitrate reductase catalytic subunit: HPTL_0748.
Step 2: Nitrite => Ammonia. Ammonia + 3 NAD+ + 2 H2O <=> Nitrite + 3 NADH + 3 H+ (R00787, EC 1.7.1.4). Catalysed by nitrite reductase [NAD(P)H] small subunit: nirD (HPTL_0749); nitrite reductase [NAD(P)H] large subunit: nirB (HPTL_0750). Alternatively: Ammonia + 3 NADP+ + 2 H2O <=> Nitrite + 3 NADPH + 3 H+ (R00789, EC 1.7.1.4). Catalysed by nitrite reductase [NAD(P)H] small subunit: nirD; nitrite reductase [NAD(P)H] large subunit: nirB.

Denitrification, nitrate => nitrogen (module M00529, partly present)
Step 1: Nitrate => Nitrite. Reaction R00798 (HPTL_0748), as in step 1 of module M00531.
Step 2: Nitrite => Nitric oxide. Nitric oxide + H2O + Ferricytochrome c <=> Nitrite + Ferrocytochrome c + H+ (R00783, EC 1.7.2.1). Catalysed by nitrite reductase (NO-forming) / hydroxylamine reductase: nirS (HPTL_0920). Alternatively: Nitric oxide + H2O + Oxidized azurin <=> Nitrite + Reduced azurin + H+ (R00785, EC 1.7.2.1). Catalysed by nitrite reductase (NO-forming) / hydroxylamine reductase: nirS.
Step 3: Nitric oxide => Nitrous oxide. 2 Nitric oxide + 2 Ferrocytochrome c + 2 H+ <=> Nitrous oxide + 2 Ferricytochrome c + H2O (R00294, EC 1.7.2.5). Catalysed by nitric oxide reductase subunit C: norC (HPTL_0931); nitric oxide reductase subunit B: norB (HPTL_0930).
Step 4: Nitrous oxide => Nitrogen. Reaction R02804. No gene is listed for this step.

Modules complete in this genome
* Assimilatory nitrate reduction, nitrate => ammonia (M00531)
